One subsystem of EMBL GEMs Prevotella buccae ATCC 33574, a genome-scale metabolic model of Prevotella buccae ATCC 33574: 4 reactions.
The model file names no subsystems; reactions are grouped by the subsystem or pathway that their identifiers have in BiGG, VMH, KEGG or MetaCyc, so a group may be only a fragment of its pathway.

1. FAO10
   ATP + 9 CoA + 7 FAD + 8 H2O + 8 NAD+ + Octadecenoate (n-C18:1) → 9 Acetyl-CoA + AMP + 7 FADH2 + 8 H+ + 8 NADH + Diphosphate  (cytosol)

2. PLIPA1E160, EC 3.1.1.32
   H2O + Phosphatidylethanolamine (dihexadecanoyl, n-C16:0) → 2-Acyl-sn-glycero-3-phosphoethanolamine (n-C16:0) + H+ + Hexadecanoate (n-C16:0)  (cytosol)

3. PLIPA1E180, EC 3.1.1.32
   H2O + Phosphatidylethanolamine (dioctadecanoyl, n-C18:0) → 2-Acyl-sn-glycero-3-phosphoethanolamine (n-C18:0) + H+ + Octadecanoate (n-C18:0)  (cytosol)

4. Fatty acid oxidation (octadecanoate)
   ATP + 9 CoA + 8 FAD + 8 H2O + 8 NAD+ + Octadecanoate (n-C18:0) → 9 Acetyl-CoA + AMP + 8 FADH2 + 8 H+ + 8 NADH + Diphosphate  (cytosol)

Subsystem: Fatty Acid Metabolism